One subsystem of KEGG-3 (Salb-GEM), a genome-scale metabolic model of Streptomyces albus J1074: 27 reactions and 25 genes.

reaction | equation | compartment | EC | gene rule | PMID
L-arogenate hydro-lyase (decarboxylating; L-phenylalanine-forming) | L-Arogenate => H2O + CO2 + L-Phenylalanine | system | 4.2.1.51, 4.2.1.91 | WP_008416682.1 | -
L-phenylalanine:NAD+ oxidoreductase (deaminating) | H2O + NAD+ + L-Phenylalanine <=> NADH + Ammonia + H+ + Phenylpyruvate | system | 1.4.1.20 | WP_003949539.1 | -
L-Phenylalanine:2-oxoglutarate aminotransferase | 2-Oxoglutarate + L-Phenylalanine <=> L-Glutamate + Phenylpyruvate | system | 2.6.1.1, 2.6.1.5, 2.6.1.9, 2.6.1.57 | WP_003948665.1 or WP_003949184.1 or WP_015508032.1 or WP_003949442.1 or WP_015508069.1 | -
L-tyrosine:2-oxoglutarate aminotransferase | 2-Oxoglutarate + L-Tyrosine <=> L-Glutamate + 3-(4-Hydroxyphenyl)pyruvate | system | 2.6.1.1, 2.6.1.5, 2.6.1.9, 2.6.1.57 | WP_003948665.1 or WP_003949184.1 or WP_015508032.1 or WP_003949442.1 or WP_015508069.1 | -
Chorismate pyruvate-lyase (amino-accepting) | L-Glutamine + Chorismate <=> Pyruvate + L-Glutamate + Anthranilate | system | 4.1.3.27 | WP_003947644.1 or WP_003947541.1 or WP_003946525.1 or WP_003949344.1 | -
chorismate pyruvate-lyase (amino-accepting; anthranilate-forming) | Ammonia + Chorismate <=> H2O + Pyruvate + Anthranilate | system | 4.1.3.27 | WP_003947644.1 or WP_003947541.1 or WP_003946525.1 or WP_003949344.1 | -
N-(5-Phospho-D-ribosyl)anthranilate:pyrophosphate phosphoribosyl-transferase | Diphosphate + N-(5-Phospho-D-ribosyl)anthranilate <=> Anthranilate + 5-Phospho-alpha-D-ribose 1-diphosphate | system | 2.4.2.18 | WP_003947644.1 | -
Prephenate:NAD+ oxidoreductase(decarboxylating) | NAD+ + Prephenate <=> NADH + CO2 + H+ + 3-(4-Hydroxyphenyl)pyruvate | system | 1.3.1.12 | WP_003947325.1 | -
L-Tyrosine:NAD+ oxidoreductase (deaminating) | H2O + NAD+ + L-Tyrosine <=> NADH + Ammonia + H+ + 3-(4-Hydroxyphenyl)pyruvate | system | 1.4.1.20 | WP_003949539.1 | -
prephenate hydro-lyase (decarboxylating; phenylpyruvate-forming) | Prephenate <=> H2O + CO2 + Phenylpyruvate | system | 4.2.1.51, 4.2.1.91 | WP_008416682.1 | -
L-arogenate:NAD+ oxidoreductase | NAD+ + L-Arogenate <=> NADH + CO2 + H+ + L-Tyrosine | system | 1.3.1.43, 1.3.1.79 | WP_003947325.1 | -
L-arogenate:NADP+ oxidoreductase | NADP+ + L-Arogenate <=> NADPH + CO2 + H+ + L-Tyrosine | system | 1.3.1.78, 1.3.1.79 | WP_003947325.1 | -
Phosphoenolpyruvate:D-erythrose-4-phosphate C-(1-carboxyvinyl)transferase (phosphate hydrolysing, 2-carboxy-2-oxoethyl-forming) | H2O + Phosphoenolpyruvate + D-Erythrose 4-phosphate <=> Orthophosphate + 2-Dehydro-3-deoxy-D-arabino-heptonate 7-phosphate | system | 2.5.1.54 | WP_003947612.1 | -
2-Dehydro-3-deoxy-D-arabino-heptonate 7-phosphate phosphate-lyase (cyclyzing) | 2-Dehydro-3-deoxy-D-arabino-heptonate 7-phosphate <=> Orthophosphate + 3-Dehydroquinate | system | 4.2.3.4 | WP_003947037.1 | -
3-Dehydroquinate hydro-lyase | 3-Dehydroquinate <=> H2O + 3-Dehydroshikimate | system | 4.2.1.10 | WP_003947037.1 or WP_003947471.1 | -
Shikimate:NADP+ 3-oxidoreductase | NADP+ + Shikimate <=> NADPH + H+ + 3-Dehydroshikimate | system | 1.1.1.25, 1.1.1.282 | WP_015508167.1 or WP_003947037.1 | -
ATP:shikimate 3-phosphotransferase | ATP + Shikimate <=> ADP + Shikimate 3-phosphate | system | 2.7.1.71 | WP_003947038.1 or WP_003947037.1 | -
Phosphoenolpyruvate:3-phosphoshikimate 5-O-(1-carboxyvinyl)-transferase | Phosphoenolpyruvate + Shikimate 3-phosphate <=> Orthophosphate + 5-O-(1-Carboxyvinyl)-3-phosphoshikimate | system | 2.5.1.19 | WP_003950754.1 or WP_003947037.1 | -
5-O-(1-Carboxyvinyl)-3-phosphoshikimate phosphate-lyase (chorismate-forming) | 5-O-(1-Carboxyvinyl)-3-phosphoshikimate <=> Orthophosphate + Chorismate | system | 4.2.3.5 | WP_003947039.1 | -
Chorismate pyruvatemutase | Chorismate <=> Prephenate | system | 5.4.99.5 | WP_010637173.1 or WP_008416682.1 | -
N-(5-Phospho-beta-D-ribosyl)anthranilate ketol-isomerase | N-(5-Phospho-D-ribosyl)anthranilate <=> 1-(2-Carboxyphenylamino)-1-deoxy-D-ribulose 5-phosphate | system | 5.3.1.24 | WP_008413445.1 | -
1-(2-Carboxyphenylamino)-1-deoxy-D-ribulose-5-phosphate carboxy-lyase(cyclizing) | 1-(2-Carboxyphenylamino)-1-deoxy-D-ribulose 5-phosphate <=> H2O + CO2 + Indoleglycerol phosphate | system | 4.1.1.48 | WP_008413445.1 | -
(1S,2R)-1-C-(indol-3-yl)glycerol 3-phosphate D-glyceraldehyde-3-phosphate-lyase | Indoleglycerol phosphate <=> D-Glyceraldehyde 3-phosphate + Indole | system | 4.1.2.8, 4.2.1.20 | WP_003947535.1 or WP_003947536.1 | -
L-serine hydro-lyase [adding 1-C-(indol-3-yl)glycerol 3-phosphate; L-tryptophan and glyceraldehyde-3-phosphate-forming] | L-Serine + Indoleglycerol phosphate <=> H2O + L-Tryptophan + D-Glyceraldehyde 3-phosphate | system | 4.2.1.20 | WP_003947535.1 or WP_003947536.1 | -
L-serine hydro-lyase (adding indole; L-tryptophan-forming) | L-Serine + Indole <=> H2O + L-Tryptophan | system | 4.2.1.20, 4.2.1.122 | WP_003947535.1 or WP_003947536.1 | -
2-benzylmalate hydro-lyase (3-benzylmalate-forming) | 2-Benzylmalic acid => 3-Benzylmalic acid | system | 4.2.1.- | WP_003951084.1 | -
3-benzylmalate:NAD+ oxidoreductase (decarboxylating) | NAD+ + 3-Benzylmalic acid => NADH + CO2 + H+ + 2-Oxo-4-phenylbutyric acid | system | 1.1.1.- | WP_003951041.1 | -

Subsystem: Phenylalanine, tyrosine and tryptophan biosynthesis